Path2Models BMID000000140877: Dioxin degradation
Organism: Legionella pneumophila subsp. pneumophila (strain Philadelphia 1 / ATCC 33152 / DSM 7513)
1 reaction and 1 gene.
The model assigns no subsystems; reactions are grouped by the KEGG pathway of their KEGG reaction, so a group may be only a fragment of its pathway. Arrows are two-way because the pipeline did not curate directions.

reaction | equation | compartment | EC | gene rule | PMID
4-hydroxy-2-oxopentanoate pyruvate-lyase (acetaldehyde-forming) | pyruvate + acetaldehyde <-> 4-hydroxy-2-oxopentanoate | intracellular | 4.1.3.39 | lpg2681 | -